beta-Alanine metabolism in Vibrio fluvialis 560
Subsystem of AGORA 1.03 Vibrio fluvialis 560, a genome-scale metabolic model of Vibrio fluvialis 560. It holds 5 reactions and 7 genes.

1. 3-Hydroxyisobutyryl-Coenzyme A Hydrolase, EC 3.1.2.4
   3-hydroxypropanoyl-CoA(4-) + H2O → 3-hydroxypropionate + CoA + H+  (cytosol)
   Genes: g.244760.CDS.1688

2. Aminobutyraldehyde Dehydrogenase, EC 1.2.1.-, 1.2.1.19, 1.2.1.3
   4-Aminobutanal + H2O + NAD+ → 4-Aminobutanoate + 2 H+ + NADH  (cytosol)
   Genes: ((g.244760.CDS.1431 or g.244760.CDS.2436 or g.244760.CDS.2719)) or ((g.244760.CDS.1227 or g.244760.CDS.1790))

3. 4-Aminobutyraldehyde:nad[c]+ oxidoreductase
   4-Aminobutanal + H2O + NADP+ ⇌ 4-Aminobutanoate + 2 H+ + NADPH  (cytosol)
   Genes: g.244760.CDS.2719 or g.244760.CDS.2436 or g.244760.CDS.1431

4. Aspartate 1-Decarboxylase, EC 4.1.1.11, 4.1.1.15
   L-aspartate(1-) + H+ → beta-alanine + CO2  (cytosol)
   Genes: g.244760.CDS.501

5. Beta-Aminopropion Aldehyde:NAD+ Oxidoreductase
   beta-Aminopropion aldehyde + H2O + NAD+ → beta-alanine + 2 H+ + NADH  (cytosol)
   Genes: g.244760.CDS.2719 or g.244760.CDS.1431 or g.244760.CDS.2436